Phenylalanine metabolism in Saccharomyces cerevisiae S288C
Subsystem of Model Exported from COBRA Toolbox (hongzhonglu/yeast_GEM_multi_omics_analysis), a genome-scale metabolic model of Saccharomyces cerevisiae S288C. It holds 5 reactions and 8 genes.

1. aldehyde dehydrogenase (2-phenylethanol, NAD) (r_0169)
   H+ + NADH + phenylacetaldehyde => 2-phenylethanol + NAD  (cytoplasm)
   Genes: ADH5 or SFA1 or ADH1

2. aldehyde dehydrogenase (2-phenylethanol, NAD) (r_0170)
   H+ + NADH + phenylacetaldehyde => 2-phenylethanol + NAD  (cytoplasm)
   Genes: ADH4 or ADH3

3. aldehyde dehydrogenase (phenylacetaldehyde, NAD) (r_0185)
   H2O + NAD + phenylacetaldehyde => 2 H+ + NADH + phenylacetic acid  (cytoplasm)
   Genes: ALD3 or ALD2

4. 2-phenylacetamide amidohydrolase (r_4227)
   H2O + 2-Phenylacetamide <=> ammonium + phenylacetic acid  (cytoplasm)
   Genes: AMD2
   Note: added after new annotation (PR #142)

5. R06790 (r_4568)
   H+ + phenylacetic acid => 4-hydroxyphenyl acetate  (cytoplasm)
   Note: metabolites observed in metabolomics data (PR #156) | MetaNetX ID curated (PR #220)

Genes: ADH5, SFA1, ADH1, ADH4, ADH3, ALD3, ALD2, AMD2